One subsystem of Results_151015_negative_control_0.25_iMM904_NADcorrected_1127_FTHFLm_YPD_g_m_n_c (tlawrence3/Tasmanian-Devil), a genome-scale metabolic model of Saccharomyces cerevisiae S288C: 13 reactions and 18 genes.
The model file names no subsystems; reactions are grouped by the subsystem or pathway that their identifiers have in BiGG, VMH, KEGG or MetaCyc, so a group may be only a fragment of its pathway.

1. Acetyl-CoA synthetase, EC 6.2.1.1
   Acetate + Coenzyme_A -> Acetyl_CoA  (cytosol)
   Genes: ACS2 [YLR153C]

2. L alanine transaminase  mitochondrial, EC 2.6.1.2
   2_Oxoglutarate + L_Alanine <-> L_Glutamate + Pyruvate  (mitochondrion)
   Genes: ALT1 [YLR089C]

3. Alcohol dehydrogenase  reverse rxn  acetaldehyde   ethanol   mitochondrial, EC 1.1.1.1, 1.1.1.71
   Acetaldehyde -> Ethanol  (mitochondrion)
   Genes: ADH3 [YMR083W]

4. Alcohol dehydrogenase (ethanol), EC 1.1.1.1, 1.1.1.71
   Ethanol <-> Acetaldehyde  (cytosol)
   Genes: SFA1 [YDL168W]

5. Pyruvate decarboxylase  acetoin forming
   Acetaldehyde + Pyruvate -> R Acetoin + CO2  (cytosol)
   Genes: PDC1 [YLR044C] or PDC6 [YGR087C] or PDC5 [YLR134W]

6. Aldehyde dehydrogenase  acetylaldehyde  NADP   mitochondrial, EC 1.2.1.-, 1.2.1.4, 1.2.1.5
   Acetaldehyde -> Acetate  (mitochondrion)
   Genes: ALD5 [YER073W] or ALD4 [YOR374W]

7. Acetyl CoA synthetase, EC 6.2.1.1
   Acetate + Coenzyme_A -> Acetyl_CoA  (mitochondrion)
   Genes: ACS1 [YAL054C]

8. Homocitrate synthase
   Acetyl_CoA + 2_Oxoglutarate -> Coenzyme_A + 2 Hydroxybutane 1 2 4 tricarboxylate  (mitochondrion)

9. D lactate dehydrogenase  mitochondrial
   D_Lactate -> Pyruvate  (mitochondrion)
   Genes: (CYC1 [YJR048W] and DLD2 [YDL178W]) or (CYC7 [YEL039C] and DLD2 [YDL178W])

10. Glycine cleavage complex  lipoamide   mitochondrial, EC 1.8.1, 1.8.1.4
   Dihydrolipoamide <-> Lipoamide  (mitochondrion)
   Genes: GCV1 [YDR019C] and GCV2 [YMR189W] and GCV3 [YAL044C] and LPD1 [YFL018C]

11. Malic enzyme  NAD   mitochondrial, EC 1.1.1.38, 1.1.1.39
   L_Malate -> CO2 + Pyruvate  (mitochondrion)
   Genes: MAE1 [YKL029C]

12. Malic enzyme  NADP   mitochondrial, EC 1.1.1.40
   L_Malate -> CO2 + Pyruvate  (mitochondrion)
   Genes: MAE1 [YKL029C]

13. Pyruvate decarboxylase, EC 4.1.1.1
   Pyruvate -> Acetaldehyde + CO2  (cytosol)
   Genes: PDC6 [YGR087C] or PDC5 [YLR134W] or PDC1 [YLR044C]

Genes: ACS2, ACS1, ALT1, ADH3, SFA1, ALD5, ALD4, CYC1, DLD2, CYC7, GCV1, GCV2, GCV3, LPD1, MAE1, PDC6, PDC5, PDC1

Subsystem: Pyruvate metabolism